GCF_009876425.1 (pascalaldo/bigg_models_data): Alanine and Aspartate Metabolism
Organism: an organism or community that the file does not name
9 reactions and 16 genes.
The model file names no subsystems; reactions are grouped by the subsystem or pathway that their identifiers have in BiGG, VMH, KEGG or MetaCyc, so a group may be only a fragment of its pathway.

reaction | equation | compartment | EC | gene rule | PMID
Alanine racemase | L-Alanine <-> D-Alanine | cytosol | 5.1.1.1 | CLOINNGCF_009876425_07740 or CLOINNGCF_009876425_10435 or CLOINNGCF_009876425_12485 or CLOINNGCF_009876425_13720 | -
L-alanine transaminase | 2-Oxoglutarate + L-Alanine <-> L-Glutamate + Pyruvate | cytosol | 2.6.1.2 | CLOINNGCF_009876425_05775 or CLOINNGCF_009876425_18675 | -
Aspartate transaminase | 2-Oxoglutarate + L-Aspartate <-> L-Glutamate + Oxaloacetate | cytosol | 2.6.1.1 | CLOINNGCF_009876425_13270 or CLOINNGCF_009876425_16305 | -
E L-alanine-alpha-keto acid aminotransferase | L-Alanine + Oxaloacetate <-> L-Aspartate + Pyruvate | cytosol | 2.6.1.12 | CLOINNGCF_009876425_19540 | -
Asparagine synthase (glutamine-hydrolysing) | L-Aspartate + ATP + L-Glutamine + H2O -> AMP + L-Asparagine + L-Glutamate + H+ + Diphosphate | cytosol | 6.3.5.4 | CLOINNGCF_009876425_04760 or CLOINNGCF_009876425_05495 or CLOINNGCF_009876425_11935 | -
L-asparaginase | L-Asparagine + H2O -> L-Aspartate + Ammonium | cytosol | 3.5.1.1, 3.5.1.38, 3.5.5.4 | CLOINNGCF_009876425_05495 or CLOINNGCF_009876425_19260 | -
Asparagine synthetase | L-Aspartate + ATP + Ammonium -> AMP + L-Asparagine + H+ + Diphosphate | cytosol | 6.3.1.1, 6.3.5.4 | CLOINNGCF_009876425_07160 | -
Aspartate racemase | D-Aspartate <-> L-Aspartate | cytosol | 5.1.1.13 | CLOINNGCF_009876425_18240 | -
L-aspartase | L-Aspartate -> Fumarate + Ammonium | cytosol | 4.3.1.1 | CLOINNGCF_009876425_04700 | -

Genes: CLOINNGCF_009876425_07740, CLOINNGCF_009876425_10435, CLOINNGCF_009876425_12485, CLOINNGCF_009876425_13720, CLOINNGCF_009876425_05775, CLOINNGCF_009876425_18675, CLOINNGCF_009876425_05495, CLOINNGCF_009876425_19260, CLOINNGCF_009876425_04760, CLOINNGCF_009876425_11935, CLOINNGCF_009876425_07160, CLOINNGCF_009876425_18240, CLOINNGCF_009876425_04700, CLOINNGCF_009876425_13270, CLOINNGCF_009876425_16305, CLOINNGCF_009876425_19540